ultra-long-chain fatty acid biosynthesis in Thalassiosira pseudonana
Subsystem of phaeogem Thalassiosira pseudonana, a genome-scale metabolic model of Thalassiosira pseudonana. It holds 15 reactions and 9 genes.

- malonyl-CoA + cerotoyl-CoA + H+ -> 3-oxooctacosanoyl-CoA + CO2 + CoA in the cytosol. RXN-20332, encoded by (THAPSDRAFT_728) or (THAPSDRAFT_3741) or (THAPS_23386) or (THAPSDRAFT_263707) or (THAPSDRAFT_22362) or (THAPSDRAFT_93) or (THAPSDRAFT_93 and THAPSDRAFT_3741).
- (3R)-3-hydroxyoctacosanoyl-CoA -> trans-octacos-2-enoyl-CoA + H2O in the cytosol. RXN-20334, encoded by THAPS_6781.
- trans-octacos-2-enoyl-CoA + NADPH + H+ -> octacosanoyl-CoA + NADP+ in the cytosol. RXN-20335, encoded by (THAPSDRAFT_33911) or (THAPSDRAFT_9867).
- malonyl-CoA + octacosanoyl-CoA + H+ -> 3-oxotriacontanoyl-CoA + CO2 + CoA in the cytosol. RXN-20336, encoded by (THAPSDRAFT_263707) or (THAPSDRAFT_728) or (THAPSDRAFT_3741) or (THAPS_23386) or (THAPSDRAFT_22362) or (THAPSDRAFT_93) or (THAPSDRAFT_93 and THAPSDRAFT_3741).
- (3R)-3-hydroxytriacontanoyl-CoA -> trans-triaconta-2-enoyl-CoA + H2O in the cytosol. RXN-20338, encoded by THAPS_6781.
- H+ + trans-triaconta-2-enoyl-CoA + NADPH -> triacontanoyl-CoA + NADP+ in the cytosol. RXN-20339, encoded by (THAPSDRAFT_33911) or (THAPSDRAFT_9867).
- malonyl-CoA + triacontanoyl-CoA + H+ -> 3-oxodotriacontanoyl-CoA + CO2 + CoA in the cytosol. RXN-20340, encoded by (THAPSDRAFT_263707) or (THAPSDRAFT_728) or (THAPSDRAFT_3741) or (THAPS_23386) or (THAPSDRAFT_93) or (THAPSDRAFT_22362) or (THAPSDRAFT_93 and THAPSDRAFT_3741).
- (3R)-3-hydroxydotriacontanoyl-CoA -> trans-dotriaconta-2-enoyl-CoA + H2O in the cytosol. RXN-20342, encoded by THAPS_6781.
- trans-dotriaconta-2-enoyl-CoA + NADPH + H+ -> dotriacontanoyl-CoA + NADP+ in the cytosol. RXN-20343, encoded by (THAPSDRAFT_33911) or (THAPSDRAFT_9867).
- malonyl-CoA + dotriacontanoyl-CoA + H+ -> 3-oxotetratriacontanoyl-CoA + CO2 + CoA in the cytosol. RXN-20344, encoded by (THAPSDRAFT_3741) or (THAPSDRAFT_263707) or (THAPS_23386) or (THAPSDRAFT_728) or (THAPSDRAFT_93) or (THAPSDRAFT_22362) or (THAPSDRAFT_93 and THAPSDRAFT_3741).
- (3R)-3-hydroxytetratriacontanoyl-CoA -> trans-tetratriaconta-2-enoyl-CoA + H2O in the cytosol. RXN-20346, encoded by THAPS_6781.
- trans-tetratriaconta-2-enoyl-CoA + NADPH + H+ -> tetratriacontanoyl-CoA + NADP+ in the cytosol. RXN-20347, encoded by (THAPSDRAFT_33911) or (THAPSDRAFT_9867).
- malonyl-CoA + tetratriacontanoyl-CoA + H+ -> 3-oxohexatriacontanoyl-CoA + CO2 + CoA in the cytosol. RXN-20348, encoded by (THAPSDRAFT_263707) or (THAPSDRAFT_728) or (THAPSDRAFT_3741) or (THAPS_23386) or (THAPSDRAFT_22362) or (THAPSDRAFT_93) or (THAPSDRAFT_93 and THAPSDRAFT_3741).
- (3R)-3-hydroxyhexatriacontanoyl-CoA -> trans-hexatriaconta-2-enoyl-CoA + H2O in the cytosol. RXN-20350, encoded by THAPS_6781.
- trans-hexatriaconta-2-enoyl-CoA + NADPH + H+ -> hexatriacontanoyl-CoA + NADP+ in the cytosol. RXN-20351, encoded by (THAPSDRAFT_33911) or (THAPSDRAFT_9867).